Fatty acid metabolism - Chryseobacterium sp. StRB126
KEGG pathway chz01212
Organism: Chryseobacterium sp. StRB126 (Prokaryotes > Bacteria > Bacteroidota > Chryseobacterium)
Genes are placed on KEGG's reference pathway by orthology. The organism may not use every step.
Class: Pathway map

[Fatty acid biosynthesis, elongation (module M00083, complete in this genome)]
(1) Acetyl-[acyl-carrier protein] + Malonyl-[acyl-carrier protein] => Acetoacetyl-[acp]. Acetyl-[acyl-carrier protein] + Malonyl-[acyl-carrier protein] <=> Acetoacetyl-[acp] + CO2 + Acyl-carrier protein (R04355, EC 2.3.1.179, 2.3.1.41). Catalysed by 3-oxoacyl-[acyl-carrier-protein] synthase I: fabB (CHSO_4667); 3-oxoacyl-[acyl-carrier-protein] synthase II: CHSO_4455.
(2) Acetoacetyl-[acp] => (3R)-3-Hydroxybutanoyl-[acyl-carrier protein]. Reaction R04533. No gene is listed for this step.
(3) (3R)-3-Hydroxybutanoyl-[acyl-carrier protein] => But-2-enoyl-[acyl-carrier protein]. (3R)-3-Hydroxybutanoyl-[acyl-carrier protein] <=> But-2-enoyl-[acyl-carrier protein] + H2O (R04428, EC 4.2.1.59). Catalysed by 3-hydroxyacyl-[acyl-carrier-protein] dehydratase: fabZ (CHSO_1941), fabZ (CHSO_2949), darC1 (CHSO_4643), fabZ (CHSO_4659); UDP-3-O-[3-hydroxymyristoyl] N-acetylglucosamine deacetylase / 3-hydroxyacyl-[acyl-carrier-protein] dehydratase: CHSO_3977.
(4) But-2-enoyl-[acyl-carrier protein] => Butyryl-[acp]. Butyryl-[acp] + NAD+ <=> But-2-enoyl-[acyl-carrier protein] + NADH + H+ (R04429, EC 1.3.1.9). Catalysed by enoyl-[acyl-carrier protein] reductase I: CHSO_2283; enoyl-[acyl-carrier protein] reductase II: CHSO_1404. Alternatively: Butyryl-[acp] + NADP+ <=> But-2-enoyl-[acyl-carrier protein] + NADPH + H+ (R04430, EC 1.3.1.10). Catalysed by enoyl-[acyl-carrier protein] reductase I: CHSO_2283.
(5) Butyryl-[acp] + Malonyl-[acyl-carrier protein] => 3-Oxohexanoyl-[acp]. Butyryl-[acp] + Malonyl-[acyl-carrier protein] <=> 3-Oxohexanoyl-[acp] + CO2 + Acyl-carrier protein (R04952, EC 2.3.1.179, 2.3.1.41). Catalysed by 3-oxoacyl-[acyl-carrier-protein] synthase I: fabB; 3-oxoacyl-[acyl-carrier-protein] synthase II: CHSO_4455.
(6) 3-Oxohexanoyl-[acp] => (3R)-3-Hydroxyhexanoyl-[acyl-carrier protein]. Reaction R04953. No gene is listed for this step.
(7) (3R)-3-Hydroxyhexanoyl-[acyl-carrier protein] => trans-Hex-2-enoyl-[acp]. (3R)-3-Hydroxyhexanoyl-[acyl-carrier protein] <=> trans-Hex-2-enoyl-[acp] + H2O (R04954, EC 4.2.1.59). Catalysed by 3-hydroxyacyl-[acyl-carrier-protein] dehydratase: fabZ, darC1; UDP-3-O-[3-hydroxymyristoyl] N-acetylglucosamine deacetylase / 3-hydroxyacyl-[acyl-carrier-protein] dehydratase: CHSO_3977.
(8) trans-Hex-2-enoyl-[acp] => Hexanoyl-[acp]. Hexanoyl-[acp] + NAD+ <=> trans-Hex-2-enoyl-[acp] + NADH + H+ (R04955, EC 1.3.1.9). Catalysed by enoyl-[acyl-carrier protein] reductase I: CHSO_2283; enoyl-[acyl-carrier protein] reductase II: CHSO_1404. Alternatively: Hexanoyl-[acp] + NADP+ <=> trans-Hex-2-enoyl-[acp] + NADPH + H+ (R04956, EC 1.3.1.10). Catalysed by enoyl-[acyl-carrier protein] reductase I: CHSO_2283.
(9) Hexanoyl-[acp] + Malonyl-[acyl-carrier protein] => 3-Oxooctanoyl-[acp]. Hexanoyl-[acp] + Malonyl-[acyl-carrier protein] <=> 3-Oxooctanoyl-[acp] + CO2 + Acyl-carrier protein (R04957, EC 2.3.1.179, 2.3.1.41). Catalysed by 3-oxoacyl-[acyl-carrier-protein] synthase I: fabB; 3-oxoacyl-[acyl-carrier-protein] synthase II: CHSO_4455.
(10) 3-Oxooctanoyl-[acp] => (3R)-3-Hydroxyoctanoyl-[acyl-carrier protein]. Reaction R04536. No gene is listed for this step.
(11) (3R)-3-Hydroxyoctanoyl-[acyl-carrier protein] => trans-Oct-2-enoyl-[acp]. (3R)-3-Hydroxyoctanoyl-[acyl-carrier protein] <=> trans-Oct-2-enoyl-[acp] + H2O (R04537, EC 4.2.1.59). Catalysed by 3-hydroxyacyl-[acyl-carrier-protein] dehydratase: fabZ, darC1; UDP-3-O-[3-hydroxymyristoyl] N-acetylglucosamine deacetylase / 3-hydroxyacyl-[acyl-carrier-protein] dehydratase: CHSO_3977.
(12) trans-Oct-2-enoyl-[acp] => Octanoyl-[acp]. Octanoyl-[acp] + NAD+ <=> trans-Oct-2-enoyl-[acp] + NADH + H+ (R04958, EC 1.3.1.9). Catalysed by enoyl-[acyl-carrier protein] reductase I: CHSO_2283; enoyl-[acyl-carrier protein] reductase II: CHSO_1404. Alternatively: Octanoyl-[acp] + NADP+ <=> trans-Oct-2-enoyl-[acp] + NADPH + H+ (R04959, EC 1.3.1.10). Catalysed by enoyl-[acyl-carrier protein] reductase I: CHSO_2283.
(13) Octanoyl-[acp] + Malonyl-[acyl-carrier protein] => 3-Oxodecanoyl-[acp]. Octanoyl-[acp] + Malonyl-[acyl-carrier protein] <=> 3-Oxodecanoyl-[acp] + CO2 + Acyl-carrier protein (R04960, EC 2.3.1.179, 2.3.1.41). Catalysed by 3-oxoacyl-[acyl-carrier-protein] synthase I: fabB; 3-oxoacyl-[acyl-carrier-protein] synthase II: CHSO_4455.
(14) 3-Oxodecanoyl-[acp] => (3R)-3-Hydroxydecanoyl-[acyl-carrier protein]. Reaction R04534. No gene is listed for this step.
(15) (3R)-3-Hydroxydecanoyl-[acyl-carrier protein] => trans-Dec-2-enoyl-[acp]. (3R)-3-Hydroxydecanoyl-[acyl-carrier protein] <=> trans-Dec-2-enoyl-[acp] + H2O (R04535, EC 4.2.1.59). Catalysed by 3-hydroxyacyl-[acyl-carrier-protein] dehydratase: fabZ, darC1; UDP-3-O-[3-hydroxymyristoyl] N-acetylglucosamine deacetylase / 3-hydroxyacyl-[acyl-carrier-protein] dehydratase: CHSO_3977.
(16) trans-Dec-2-enoyl-[acp] => Decanoyl-[acp]. Decanoyl-[acp] + NAD+ <=> trans-Dec-2-enoyl-[acp] + NADH + H+ (R04961, EC 1.3.1.9). Catalysed by enoyl-[acyl-carrier protein] reductase I: CHSO_2283; enoyl-[acyl-carrier protein] reductase II: CHSO_1404. Alternatively: Decanoyl-[acp] + NADP+ <=> trans-Dec-2-enoyl-[acp] + NADPH + H+ (R04962, EC 1.3.1.10). Catalysed by enoyl-[acyl-carrier protein] reductase I: CHSO_2283.
(17) Decanoyl-[acp] + Malonyl-[acyl-carrier protein] => 3-Oxododecanoyl-[acp]. Decanoyl-[acp] + Malonyl-[acyl-carrier protein] <=> 3-Oxododecanoyl-[acp] + CO2 + Acyl-carrier protein (R04963, EC 2.3.1.179, 2.3.1.41). Catalysed by 3-oxoacyl-[acyl-carrier-protein] synthase I: fabB; 3-oxoacyl-[acyl-carrier-protein] synthase II: CHSO_4455.
(18) 3-Oxododecanoyl-[acp] => (3R)-3-Hydroxydodecanoyl-[acyl-carrier protein]. Reaction R04964. No gene is listed for this step.
(19) (3R)-3-Hydroxydodecanoyl-[acyl-carrier protein] => trans-Dodec-2-enoyl-[acp]. (3R)-3-Hydroxydodecanoyl-[acyl-carrier protein] <=> trans-Dodec-2-enoyl-[acp] + H2O (R04965, EC 4.2.1.59). Catalysed by 3-hydroxyacyl-[acyl-carrier-protein] dehydratase: fabZ, darC1; UDP-3-O-[3-hydroxymyristoyl] N-acetylglucosamine deacetylase / 3-hydroxyacyl-[acyl-carrier-protein] dehydratase: CHSO_3977.
(20) trans-Dodec-2-enoyl-[acp] => Dodecanoyl-[acyl-carrier protein]. Dodecanoyl-[acyl-carrier protein] + NAD+ <=> trans-Dodec-2-enoyl-[acp] + NADH + H+ (R04724, EC 1.3.1.9). Catalysed by enoyl-[acyl-carrier protein] reductase I: CHSO_2283; enoyl-[acyl-carrier protein] reductase II: CHSO_1404. Alternatively: Dodecanoyl-[acyl-carrier protein] + NADP+ <=> trans-Dodec-2-enoyl-[acp] + NADPH + H+ (R04725, EC 1.3.1.10). Catalysed by enoyl-[acyl-carrier protein] reductase I: CHSO_2283.
(21) Dodecanoyl-[acyl-carrier protein] + Malonyl-[acyl-carrier protein] => 3-Oxotetradecanoyl-[acp]. Dodecanoyl-[acyl-carrier protein] + Malonyl-[acyl-carrier protein] <=> 3-Oxotetradecanoyl-[acp] + CO2 + Acyl-carrier protein (R04726, EC 2.3.1.179, 2.3.1.41). Catalysed by 3-oxoacyl-[acyl-carrier-protein] synthase I: fabB; 3-oxoacyl-[acyl-carrier-protein] synthase II: CHSO_4455.
(22) 3-Oxotetradecanoyl-[acp] => (3R)-3-Hydroxytetradecanoyl-[acyl-carrier protein]. Reaction R04566. No gene is listed for this step.
(23) (3R)-3-Hydroxytetradecanoyl-[acyl-carrier protein] => trans-Tetradec-2-enoyl-[acp]. (3R)-3-Hydroxytetradecanoyl-[acyl-carrier protein] <=> trans-Tetradec-2-enoyl-[acp] + H2O (R04568, EC 4.2.1.59). Catalysed by 3-hydroxyacyl-[acyl-carrier-protein] dehydratase: fabZ, darC1; UDP-3-O-[3-hydroxymyristoyl] N-acetylglucosamine deacetylase / 3-hydroxyacyl-[acyl-carrier-protein] dehydratase: CHSO_3977.
(24) trans-Tetradec-2-enoyl-[acp] => Tetradecanoyl-[acp]. Tetradecanoyl-[acp] + NAD+ <=> trans-Tetradec-2-enoyl-[acp] + NADH + H+ (R04966, EC 1.3.1.9). Catalysed by enoyl-[acyl-carrier protein] reductase I: CHSO_2283; enoyl-[acyl-carrier protein] reductase II: CHSO_1404. Alternatively: Tetradecanoyl-[acp] + NADP+ <=> trans-Tetradec-2-enoyl-[acp] + NADPH + H+ (R04967, EC 1.3.1.10). Catalysed by enoyl-[acyl-carrier protein] reductase I: CHSO_2283.
(25) Tetradecanoyl-[acp] + Malonyl-[acyl-carrier protein] => 3-Oxohexadecanoyl-[acp]. Tetradecanoyl-[acp] + Malonyl-[acyl-carrier protein] <=> 3-Oxohexadecanoyl-[acp] + CO2 + Acyl-carrier protein (R04968, EC 2.3.1.179, 2.3.1.41). Catalysed by 3-oxoacyl-[acyl-carrier-protein] synthase I: fabB; 3-oxoacyl-[acyl-carrier-protein] synthase II: CHSO_4455.
(26) 3-Oxohexadecanoyl-[acp] => (3R)-3-Hydroxypalmitoyl-[acyl-carrier protein]. Reaction R04543. No gene is listed for this step.
(27) (3R)-3-Hydroxypalmitoyl-[acyl-carrier protein] => trans-Hexadec-2-enoyl-[acp]. (3R)-3-Hydroxypalmitoyl-[acyl-carrier protein] <=> trans-Hexadec-2-enoyl-[acp] + H2O (R04544, EC 4.2.1.59). Catalysed by 3-hydroxyacyl-[acyl-carrier-protein] dehydratase: fabZ, darC1; UDP-3-O-[3-hydroxymyristoyl] N-acetylglucosamine deacetylase / 3-hydroxyacyl-[acyl-carrier-protein] dehydratase: CHSO_3977.
(28) trans-Hexadec-2-enoyl-[acp] => Hexadecanoyl-[acp]. Hexadecanoyl-[acp] + NAD+ <=> trans-Hexadec-2-enoyl-[acp] + NADH + H+ (R04969, EC 1.3.1.9). Catalysed by enoyl-[acyl-carrier protein] reductase I: CHSO_2283; enoyl-[acyl-carrier protein] reductase II: CHSO_1404. Alternatively: Hexadecanoyl-[acp] + NADP+ <=> trans-Hexadec-2-enoyl-[acp] + NADPH + H+ (R04970, EC 1.3.1.10). Catalysed by enoyl-[acyl-carrier protein] reductase I: CHSO_2283.

[Fatty acid biosynthesis, initiation (module M00082, partly present)]
(1) Acetyl-CoA => Malonyl-CoA. ATP + Acetyl-CoA + HCO3- <=> ADP + Orthophosphate + Malonyl-CoA (R00742, EC 6.4.1.2). Catalysed by acetyl-CoA carboxylase, biotin carboxylase subunit: CHSO_4533; acetyl-CoA carboxylase carboxyl transferase subunit alpha: CHSO_4547; acetyl-CoA carboxylase carboxyl transferase subunit beta: CHSO_0485; acetyl-CoA carboxylase biotin carboxyl carrier protein: CHSO_4532.
(2) Malonyl-CoA => Malonyl-[acyl-carrier protein]. Malonyl-CoA + Acyl-carrier protein <=> CoA + Malonyl-[acyl-carrier protein] (R01626, EC 2.3.1.39). Catalysed by [acyl-carrier-protein] S-malonyltransferase: CHSO_0170.
(3) From the substrate of step 1: Acetyl-CoA => Acetyl-[acyl-carrier protein]. Reaction R01624. No gene is listed for this step.
(4) Acetyl-[acyl-carrier protein] + Malonyl-[acyl-carrier protein] => Acetoacetyl-[acp]. Reaction R04355 (fabB, CHSO_4455), as in step 1 of module M00083.

[Further reactions]
  (S)-3-Hydroxyhexadecanoyl-CoA <=> 3-Oxopalmitoyl-CoA. (S)-3-Hydroxyhexadecanoyl-CoA + NAD+ <=> 3-Oxopalmitoyl-CoA + NADH + H+ (R04737, EC 1.1.1.35). Catalysed by 3-hydroxyacyl-CoA dehydrogenase: CHSO_2396.
  3-Oxopalmitoyl-CoA <=> Tetradecanoyl-CoA + Acetyl-CoA. Tetradecanoyl-CoA + Acetyl-CoA <=> CoA + 3-Oxopalmitoyl-CoA (R03991, EC 2.3.1.16). Catalysed by acetyl-CoA acyltransferase: CHSO_2394.
  (S)-3-Hydroxytetradecanoyl-CoA <=> 3-Oxotetradecanoyl-CoA. (S)-3-Hydroxytetradecanoyl-CoA + NAD+ <=> 3-Oxotetradecanoyl-CoA + NADH (R04739, EC 1.1.1.35). Catalysed by 3-hydroxyacyl-CoA dehydrogenase: CHSO_2396.
  3-Oxotetradecanoyl-CoA <=> Lauroyl-CoA + Acetyl-CoA. Lauroyl-CoA + Acetyl-CoA <=> CoA + 3-Oxotetradecanoyl-CoA (R03858, EC 2.3.1.16). Catalysed by acetyl-CoA acyltransferase: CHSO_2394.
  (S)-3-Hydroxydodecanoyl-CoA <=> 3-Oxododecanoyl-CoA. (S)-3-Hydroxydodecanoyl-CoA + NAD+ <=> 3-Oxododecanoyl-CoA + NADH + H+ (R04741, EC 1.1.1.35). Catalysed by 3-hydroxyacyl-CoA dehydrogenase: CHSO_2396.
  3-Oxododecanoyl-CoA <=> Decanoyl-CoA + Acetyl-CoA. Decanoyl-CoA + Acetyl-CoA <=> CoA + 3-Oxododecanoyl-CoA (R04742, EC 2.3.1.16). Catalysed by acetyl-CoA acyltransferase: CHSO_2394.
  (S)-Hydroxydecanoyl-CoA <=> 3-Oxodecanoyl-CoA. (S)-Hydroxydecanoyl-CoA + NAD+ <=> 3-Oxodecanoyl-CoA + NADH + H+ (R04743, EC 1.1.1.35). Catalysed by 3-hydroxyacyl-CoA dehydrogenase: CHSO_2396.
  3-Oxodecanoyl-CoA <=> Octanoyl-CoA + Acetyl-CoA. Octanoyl-CoA + Acetyl-CoA <=> CoA + 3-Oxodecanoyl-CoA (R03778, EC 2.3.1.16). Catalysed by acetyl-CoA acyltransferase: CHSO_2394.
  (S)-3-Hydroxyoctanoyl-CoA <=> 3-Oxooctanoyl-CoA. (S)-3-Hydroxyoctanoyl-CoA + NAD+ <=> 3-Oxooctanoyl-CoA + NADH + H+ (R04745, EC 1.1.1.35). Catalysed by 3-hydroxyacyl-CoA dehydrogenase: CHSO_2396.
  3-Oxooctanoyl-CoA <=> Hexanoyl-CoA + Acetyl-CoA. Hexanoyl-CoA + Acetyl-CoA <=> CoA + 3-Oxooctanoyl-CoA (R04747, EC 2.3.1.16). Catalysed by acetyl-CoA acyltransferase: CHSO_2394.
  (S)-Hydroxyhexanoyl-CoA <=> 3-Oxohexanoyl-CoA. (S)-Hydroxyhexanoyl-CoA + NAD+ <=> 3-Oxohexanoyl-CoA + NADH + H+ (R04748, EC 1.1.1.35). Catalysed by 3-hydroxyacyl-CoA dehydrogenase: CHSO_2396.
  3-Oxohexanoyl-CoA <=> Butanoyl-CoA + Acetyl-CoA. Acetyl-CoA + Butanoyl-CoA <=> CoA + 3-Oxohexanoyl-CoA (R01177, EC 2.3.1.16, 2.3.1.9). Catalysed by acetyl-CoA C-acetyltransferase: fadI (CHSO_0305), atoB2 (CHSO_2345), CHSO_2793; acetyl-CoA acyltransferase: CHSO_2394.
  (S)-3-Hydroxybutanoyl-CoA <=> Acetoacetyl-CoA. (S)-3-Hydroxybutanoyl-CoA + NAD+ <=> Acetoacetyl-CoA + NADH + H+ (R01975, EC 1.1.1.35). Catalysed by 3-hydroxyacyl-CoA dehydrogenase: CHSO_2396.
  Acetoacetyl-CoA <=> Acetyl-CoA. 2 Acetyl-CoA <=> CoA + Acetoacetyl-CoA (R00238, EC 2.3.1.16, 2.3.1.9). Catalysed by acetyl-CoA C-acetyltransferase: fadI, atoB2, CHSO_2793; acetyl-CoA acyltransferase: CHSO_2394.
  Hexadecanoic acid => Palmitoyl-CoA. ATP + Hexadecanoic acid + CoA <=> AMP + Palmitoyl-CoA + Diphosphate (R01280, EC 6.2.1.3). Catalysed by long-chain-fatty-acid---CoA ligase: fadD2 (CHSO_1596), fadD (CHSO_3733).
  Hexadecanoyl-[acp] => 3-Oxostearoyl-[acp]. Hexadecanoyl-[acp] + Malonyl-[acyl-carrier protein] <=> 3-Oxostearoyl-[acp] + Acyl-carrier protein + CO2 (R07762, EC 2.3.1.179, 2.3.1.41). Catalysed by 3-oxoacyl-[acyl-carrier-protein] synthase I: fabB; 3-oxoacyl-[acyl-carrier-protein] synthase II: CHSO_4455.
  (3R)-3-Hydroxyoctadecanoyl-[acyl-carrier protein] => (2E)-Octadecenoyl-[acp]. (3R)-3-Hydroxyoctadecanoyl-[acyl-carrier protein] <=> (2E)-Octadecenoyl-[acp] + H2O (R07764, EC 2.3.1.-, 4.2.1.-). Catalysed by 3-hydroxyacyl-[acyl-carrier-protein] dehydratase: fabZ, darC1.
  (2E)-Octadecenoyl-[acp] => Octadecanoyl-[acyl-carrier protein]. (2E)-Octadecenoyl-[acp] + NADH + H+ <=> Octadecanoyl-[acyl-carrier protein] + NAD+ (R07765, EC 1.3.1.9). Catalysed by enoyl-[acyl-carrier protein] reductase I: CHSO_2283; enoyl-[acyl-carrier protein] reductase II: CHSO_1404.
  Links Octadecanoyl-[acyl-carrier protein] and Oleoyl-[acyl-carrier protein]. Octadecanoyl-[acyl-carrier protein] + 2 Reduced ferredoxin + Oxygen + 2 H+ <=> Oleoyl-[acyl-carrier protein] + 2 Oxidized ferredoxin + 2 H2O (R03370, EC 1.14.19.2). Catalysed by acyl-[acyl-carrier protein] desaturase: CHSO_2306.

[Modules complete in this genome]
  beta-Oxidation, acyl-CoA synthesis (M00086)
  Fatty acid biosynthesis, elongation (M00083)
